One subsystem of Path2Models BMID000000142129, a genome-scale metabolic model of Streptococcus suis ST1: 2 reactions and 2 genes.
The model assigns no subsystems; reactions are grouped by the KEGG pathway of their KEGG reaction, so a group may be only a fragment of its pathway. Arrows are two-way because the pipeline did not curate directions.

1. acetaldehyde:NAD+ oxidoreductase (CoA-acetylating), EC 1.2.1.10
   H(+) + NADH(2-) + acetyl-CoA(4-) ⇌ CoA + acetaldehyde + NAD(+)  (intracellular)
   Genes: SSUST1_0277

2. R03966, EC 5.3.2.-, 5.3.2.6
   (3E)-2-oxohex-3-enedioate ⇌ (3E)-2-oxohex-3-enedioate  (intracellular)
   Genes: SSUST1_0995

Subsystem: Dioxin degradation